Flavonoid, isoflavonoid, and polyphenol metabolism in Bacillus cereus VD156
Subsystem of AGORA2 Bacillus cereus VD156, a genome-scale metabolic model of Bacillus cereus VD156, version 2.01. It holds 36 reactions and 24 genes.

1. S-Adenosyl-L-methionine:Anhalonidine O-methyltransferase (AHDNMT)
   Anhalonidine + S-Adenosyl-L-methionine <-> S-Adenosyl-L-homocysteine + Anhalonine + H+  (cytosol)
   Genes: WP_000444379.1 or IK7_RS22405

2. S-adenosyl-L-methionine:aklanonate O-methyltransferase (AKMT)
   Aklanonic acid + S-Adenosyl-L-methionine <-> S-Adenosyl-L-homocysteine + Aklanonic acid methyl ester  (cytosol)
   Genes: WP_000444379.1 or IK7_RS22405

3. S-Adenosyl-L-methionine:zymosterol C-methyltransferase (AMZMT)
   S-Adenosyl-L-methionine + zymosterol <-> S-Adenosyl-L-homocysteine + Fecosterol + H+  (cytosol)
   Genes: WP_000679609.1 or IK7_RS17420

4. S-Adenosyl-L-methionine: Cycloartenol Methyltransferase (CARTNLMT)
   S-Adenosyl-L-methionine + Cycloartenol <-> 24-Methylenecycloartanol + S-Adenosyl-L-homocysteine + H+  (cytosol)
   Genes: WP_000679609.1 or IK7_RS17420

5. S-Adenosyl-L-methionine:D-cathine N-methyltransferase (CTHNMT)
   S-Adenosyl-L-methionine + Cathine <-> S-Adenosyl-L-homocysteine + H+ + (+)-Pseudoephedrine  (cytosol)
   Genes: WP_000444379.1 or IK7_RS22405

6. S-adenosyl-L-methionine:4-demethylpremithramycinone O-methyltransferase (DMPTCNMT)
   4-Demethylpremithramycinone + S-Adenosyl-L-methionine <-> S-Adenosyl-L-homocysteine + H+ + Premithramycinone  (cytosol)
   Genes: IK7_RS22405 or WP_000444379.1

7. S-adenosyl-L-methionine:demethylspheroidene O-methyltransferase (DMSDMT)
   S-Adenosyl-L-methionine + Hydroxyspirilloxanthin <-> S-Adenosyl-L-homocysteine + H+ + Spirilloxanthin  (cytosol)
   Genes: WP_000444379.1 or IK7_RS22405

8. S-adenosyl-L-methionine:demethylspheroidene O-methyltransferase (DMSDNMT)
   3,4-Dehydrorhodopin + S-Adenosyl-L-methionine <-> S-Adenosyl-L-homocysteine + Anhydrorhodovibrin + H+  (cytosol)
   Genes: WP_000444379.1 or IK7_RS22405

9. S-adenosyl-L-methionine:demethylspheroidene O-methyltransferase (DMSPDMT)
   S-Adenosyl-L-methionine + Demethylspheroidene <-> S-Adenosyl-L-homocysteine + H+ + Spheroidene  (cytosol)
   Genes: IK7_RS22405 or WP_000444379.1

10. S-adenosyl-L-methionine:demethylspheroidene O-methyltransferase (DMSPDNMT)
   3,4-Dihydrorhodovibrin + S-Adenosyl-L-methionine <-> S-Adenosyl-L-homocysteine + H+ + 3,4,3,4-Tetrahydrospirilloxanthin  (cytosol)
   Genes: WP_000444379.1 or IK7_RS22405

11. S-adenosyl-L-methionine:demethylspheroidene O-methyltransferase (DMTHSMT)
   S-Adenosyl-L-methionine + Rhodopin <-> 3,4-Dihydroanhydrorhodovibrin + S-Adenosyl-L-homocysteine + H+  (cytosol)
   Genes: WP_000444379.1 or IK7_RS22405

12. S-Adenosyl-L-methionine: Floramultine O-methyltransferase (FMLTNMT)
   S-Adenosyl-L-methionine + Floramultine <-> S-Adenosyl-L-homocysteine + H+ + Kreysigine  (cytosol)
   Genes: IK7_RS22405 or WP_000444379.1

13. S-Adenosyl-L-methionine: 2-Hexaprenyl-6-methoxy-1,4-benzoquinone methyltransferase (HMBQMT)
   2-Hexaprenyl-6-methoxy-1,4-benzoquinone + S-Adenosyl-L-methionine <-> 2-Hexaprenyl-3-methyl-6-methoxy-1,4-benzoquinone + S-Adenosyl-L-homocysteine + H+  (cytosol)
   Genes: IK7_RS22405 or WP_000444379.1

14. S-Adenosyl-L-methionine: 2-Hexaprenyl-6-hydroxyphenol methyltransferase (HPHPMT)
   2-Hexaprenyl-6-hydroxyphenol + S-Adenosyl-L-methionine <-> 2-Hexaprenyl-6-methoxyphenol + S-Adenosyl-L-homocysteine + H+  (cytosol)
   Genes: IK7_RS22405 or WP_000444379.1

15. S-Adenosyl-L-methionine:Isoandrocymbine O-methyltransferase (IACBNMT)
   S-Adenosyl-L-methionine + Isoandrocymbine <-> S-Adenosyl-L-homocysteine + H+ + O-Methylandrocymbine  (cytosol)
   Genes: WP_000444379.1 or IK7_RS22405

16. S-adenosyl-L-methionine:juvenile hormone III acid O-methyltransferase (JHIIIMT)
   S-Adenosyl-L-methionine + Juvenile hormone III acid <-> S-Adenosyl-L-homocysteine + Juvenile hormone III  (cytosol)
   Genes: IK7_RS22405 or WP_000444379.1

17. S-adenosyl-L-methionine:2-methyl-6-phytyl-1,4-benzoquinol C3-methyltransferase (MBQMT)
   2-Methyl-6-phytylquinol + S-Adenosyl-L-methionine <-> 2,3-Dimethyl-5-phytylquinol + S-Adenosyl-L-homocysteine + H+  (cytosol)
   Genes: IK7_RS22405 or WP_000444379.1

18. S-adenosyl-L-methionine:16-methoxy-2,3-dihydro-3-hydroxytabersonine N-methyltransferase (MDHHTMT)
   16-Methoxy-2,3-dihydro-3-hydroxytabersonine + S-Adenosyl-L-methionine <-> S-Adenosyl-L-homocysteine + Deacetoxyvindoline + H+  (cytosol)
   Genes: IK7_RS20795 or WP_000851107.1

19. S-Adenosyl-L-methionine:norephedrine N-methyltransferase (NEDNMT)
   S-Adenosyl-L-methionine + Norephedrine <-> S-Adenosyl-L-homocysteine + Ephedrine + H+  (cytosol)
   Genes: WP_000444379.1 or IK7_RS22405

20. S-adenosyl-L-methionine:nogalonic-acid O-methyltransferase (NGNTMT)
   S-Adenosyl-L-methionine + Nogalonic acid <-> S-Adenosyl-L-homocysteine + Nogalonic acid methyl ester  (cytosol)
   Genes: IK7_RS22405 or WP_000444379.1

21. Deoxylimonate A-ring-lactonohydrolase (DOLH)
   Deoxylimonate + H2O <-> Deoxylimononic acid D-ring-lactone + H+  (cytosol)
   Genes: IK7_RS19240 or IK7_RS04045

22. Gamma-Coniceine reductase (GCNCNR)
   gamma-Coniceine + NADPH <-> Coniine + NADP+  (cytosol)
   Genes: WP_000259554.1

23. hydroxycinnamoyl-CoA:anthocyanidin 3,5-diglucoside 5-O-glucoside-6-O-hydroxycinnamoyltransferase (HCCOAHCLT)
   Caffeoyl-CoA + Pelargonidin 3,5-di-beta-D-glucoside <-> CoA + H+ + Pelargonidin 3-glucoside 5-caffeoylglucoside  (cytosol)
   Genes: IK7_RS00170

24. hydroxycinnamoyl-CoA:anthocyanidin 3,5-diglucoside 5-O-glucoside-6-O-hydroxycinnamoyltransferase (HCCOAHCMLT)
   Caffeoyl-CoA + Delphinidin 3,5-diglucoside <-> CoA + Delphinidin 3-glucoside 5-caffoyl-glucoside + H+  (cytosol)
   Genes: IK7_RS00170

25. hydroxycinnamoyl-CoA:anthocyanidin 3,5-diglucoside 5-O-glucoside-6-O-hydroxycinnamoyltransferase (HCCOAHCT)
   4-coumaroyl-CoA(4-) + Pelargonidin 3,5-di-beta-D-glucoside <-> Pelargonidin 3-O-beta-D-glucoside 5-O-(6-coumaroyl-beta-D-glucoside) + CoA  (cytosol)
   Genes: IK7_RS00170

26. hydroxycinnamoyl-CoA:anthocyanidin 3,5-diglucoside 5-O-glucoside-6-O-hydroxycinnamoyltransferase (HCLCOAHCT)
   4-coumaroyl-CoA(4-) + Delphinidin 3,5-diglucoside <-> Delphinidin 3-O-beta-D-glucoside 5-O-(6-coumaroyl-beta-D-glucoside) + CoA  (cytosol)
   Genes: IK7_RS00170

27. hydroxycinnamoyl-CoA:anthocyanidin 3,5-diglucoside 5-O-glucoside-6-O-hydroxycinnamoyltransferase (HCMLCOAHCLT)
   Caffeoyl-CoA + Cyanin <-> Cyanidin 3-glucoside 5-caffeoylglucoside + CoA + H+  (cytosol)
   Genes: IK7_RS00170

28. hydroxycinnamoyl-CoA:anthocyanidin 3,5-diglucoside 5-O-glucoside-6-O-hydroxycinnamoyltransferase (HCMLCOAHCT)
   4-coumaroyl-CoA(4-) + Cyanin <-> Cyanidin 3-O-beta-D-glucoside 5-O-(6-coumaroyl-beta-D-glucoside) + CoA  (cytosol)
   Genes: IK7_RS00170

29. Kievitone-hydrate hydro-lyase (KVTNHHL)
   Kievitone hydrate <-> H2O + Kievitone  (cytosol)
   Genes: IK7_RS10435

30. (R)-mandelate:NAD+ 2-oxidoreductase (MNDLTOR)
   NAD+ + (R)-Mandelate <-> Benzoylformate + H+ + NADH  (cytosol)
   Genes: IK7_RS16590 or IK7_RS09505 or WP_000414846.1 or WP_000591692.1

31. (R)-(+)-Citronellal:NAD+ Oxidoreductase (RCTRNLOR)
   H2O + NAD+ + (R)-(+)-Citronellal <-> Citronellate + 2 H+ + NADH  (cytosol)
   Genes: WP_000414846.1 or IK7_RS09505 or WP_000591692.1 or IK7_RS16590

32. (S)-(-)-Citronellal:NAD+ Oxidoreductase (SCTRNLOR)
   H2O + NAD+ + (S)-3,7-Dimethyloct-6-enal <-> Citronellate + 2 H+ + NADH  (cytosol)
   Genes: IK7_RS16590 or WP_000591692.1 or IK7_RS09505 or WP_000414846.1

33. thiomorpholine-3-carboxylate:NADP+ 5,6-oxidoreductase (TMCOR)
   NADP+ + Thiomorpholine 3-carboxylate <-> 3,4-Dehydrothiomorpholine-3-carboxylate + H+ + NADPH  (cytosol)
   Genes: WP_000821813.1

34. thiomorpholine-3-carboxylate:NAD+ 5,6-oxidoreductase (TMRPNCOR)
   NAD+ + Thiomorpholine 3-carboxylate <-> 3,4-Dehydrothiomorpholine-3-carboxylate + H+ + NADH  (cytosol)
   Genes: WP_000821813.1

35. violaxanthin-neoxanthin isomerase (epoxide-opening) (VXNTHNNI)
   Violaxanthin <-> Neoxanthin  (cytosol)
   Genes: WP_000109185.1 or WP_000703095.1 or WP_000134949.1 or WP_000721052.1 or IK7_RS16320 or WP_001166432.1 or WP_000797115.1 or WP_000208270.1

36. violaxanthin-neoxanthin isomerase (epoxide-opening) (VXTHNNXI)
   9-cis-Neoxanthin <-> 9-cis-Violaxanthin  (cytosol)
   Genes: WP_000109185.1 or WP_000703095.1 or WP_000134949.1 or WP_000721052.1 or IK7_RS16320 or WP_001166432.1 or WP_000797115.1 or WP_000208270.1

Genes: WP_000444379.1, IK7_RS22405, WP_000679609.1, IK7_RS17420, IK7_RS19240, IK7_RS04045, WP_000259554.1, IK7_RS00170, IK7_RS10435, IK7_RS20795, WP_000851107.1, IK7_RS16590, IK7_RS09505, WP_000414846.1, WP_000591692.1, WP_000821813.1, WP_000109185.1, WP_000703095.1, WP_000134949.1, WP_000721052.1, IK7_RS16320, WP_001166432.1, WP_000797115.1, WP_000208270.1